Terpenoid backbone biosynthesis in Limosilactobacillus fermentum
Subsystem of Lactobacillus fermentum strain S6 (Tjmoutinho/Lactobacillus), a genome-scale metabolic model of Limosilactobacillus fermentum. It holds 9 reactions and 8 genes.
The model file names no subsystems; reactions are grouped by the subsystem or pathway that their identifiers have in BiGG, VMH, KEGG or MetaCyc, so a group may be only a fragment of its pathway.

- ATP + Mevalonic acid ⇌ ADP + H+ + 5-phosphomevalonate in the cytosol. ATP:(R)-mevalonate 5-phosphotransferase (EC 2.7.1.36), encoded by 1613_._134_._peg_._987 or 1613_._134_._peg_._1499.
- ATP + H+ + 5-phosphomevalonate ⇌ ADP + 5-diphosphomevalonate in the cytosol. ATP:(R)-5-phosphomevalonate phosphotransferase (EC 2.7.4.2), encoded by 1613_._134_._peg_._985.
- ATP + 5-diphosphomevalonate → ADP + Phosphate + CO2 + Isopentenyldiphosphate in the cytosol. ATP:(R)-5-diphosphomevalonate carboxy-lyase (adding ATP; isopentenyl-diphosphate-forming) (EC 4.1.1.33), encoded by 1613_._134_._peg_._986.
- Isopentenyldiphosphate ⇌ DMAPP in the cytosol. Isopentenyl-diphosphate delta3-delta2-isomerase (EC 5.3.3.2), encoded by 1613_._134_._peg_._984.
- Isopentenyldiphosphate + DMAPP → PPi + H+ + Geranyldiphosphate in the cytosol. Dimethylallyl-diphosphate:isopentenyl-diphosphate (EC 2.5.1.1), encoded by 1613_._134_._peg_._415.
- Isopentenyldiphosphate + Geranyldiphosphate → PPi + H+ + Farnesyldiphosphate in the cytosol. Geranyl-diphosphate:isopentenyl-diphosphate geranyltrans-transferase (EC 2.5.1.10), encoded by 1613_._134_._peg_._415 or 1613_._134_._peg_._415.
- 8 Isopentenyldiphosphate + Farnesyldiphosphate ⇌ 8 PPi + 8 H+ + Bactoprenyl diphosphate in the cytosol. Undecaprenyl diphosphate synthase (EC 2.5.1.31), encoded by 1613_._134_._peg_._126.
- 3 Isopentenyldiphosphate + Farnesyldiphosphate → 3 PPi + 3 H+ + all-trans-Hexaprenyl diphosphate in the cytosol. (2E,6E)-farnesyl-diphosphate:isopentenyl-diphosphate farnesyltranstransferase (adding 3 isopentenyl units) (EC 2.5.1.83), no gene assigned.
- 2 NAD + CoA + Mevalonic acid ⇌ 2 NADH + 2 H+ + HMG-CoA in the cytosol. (R)-Mevalonate:NAD+ oxidoreductase (CoA-acetylating) (EC 1.1.1.88), encoded by 1613_._134_._peg_._1805.